One subsystem of Results_151012_ethanol_0.25_iMM904_NADcorrected_1127_FTHFLm_YPEtoh (tlawrence3/Tasmanian-Devil), a genome-scale metabolic model of Saccharomyces cerevisiae S288C: 33 reactions and 9 genes.
The model file names no subsystems; reactions are grouped by the subsystem or pathway that their identifiers have in BiGG, VMH, KEGG or MetaCyc, so a group may be only a fragment of its pathway.

1. Adenylate kinase, EC 2.7.4.3
   AMP + ATP ⇌ 2 ADP  (cytosol)
   Genes: ADK1 [YDR226W]

2. Adentylate kinase (GTP), EC 2.7.4.10, 2.7.4.4
   AMP + GTP ⇌ ADP + GDP  (cytosol)
   Genes: ADK1 [YDR226W]

3. Adentylate kinase (ITP)
   AMP + ITP ⇌ ADP + IDP  (cytosol)
   Genes: ADK1 [YDR226W]

4. AMP nucleosidase, EC 3.2.2.4
   AMP + H2O → Adenine + alpha D Ribose 5 phosphate  (cytosol)
   Genes: AMD1 [YML035C] or YBR284W or YJL070C

5. Purine-nucleoside phosphorylase (Adenosine), EC 2.4.2.1
   Adenosine + Phosphate ⇌ Adenine + alpha D Ribose 1 phosphate  (cytosol)
   Genes: PNP1 [YLR209C]

6. Purine-nucleoside phosphorylase (Xanthosine), EC 2.4.2.-, 2.4.2.1
   Phosphate + Xanthosine ⇌ alpha D Ribose 1 phosphate + Xanthine  (cytosol)
   Genes: PNP1 [YLR209C]

7. Pyrimidine-nucleoside phosphorylase (uracil), EC 2.4.2.2, 2.4.2.3
   Phosphate + Uridine ⇌ alpha D Ribose 1 phosphate + Uracil  (cytosol)

8. CMP nucleosidase, EC 3.2.2.10
   CMP + H2O → Cytosine + alpha D Ribose 5 phosphate  (cytosol)

9. Cytidylate kinase (CMP), EC 2.7.4.14, 2.7.4.25
   ATP + CMP ⇌ ADP + CDP  (cytosol)

10. Cytidylate kinase (dCMP), EC 2.7.4.13, 2.7.4.14, 2.7.4.25
   ATP + dCMP ⇌ ADP + dCDP  (cytosol)

11. Nucleoside-diphosphate kinase (ATP:dCDP), EC 2.7.4.6
   ATP + dCDP ⇌ ADP + dCTP  (cytosol)
   Genes: YNK1 [YKL067W]

12. DCTP deaminase, EC 3.5.4.13
   dCTP + H2O + H → dUTP + Ammonium  (cytosol)
   Genes: DCD1 [YHR144C]

13. Nucleoside-diphosphate kinase (ATP:dUDP), EC 2.7.4.6
   ATP + dUDP ⇌ ADP + dUTP  (cytosol)
   Genes: YNK1 [YKL067W]

14. Deoxyadenylate kinase, EC 2.7.4.11, 2.7.4.13, 2.7.4.3
   ATP + dAMP ⇌ ADP + dADP  (cytosol)

15. Insosine kinase, EC 2.7.1.73
   ATP + Inosine → ADP + H + IMP  (cytosol)

16. Nucleoside-diphosphate kinase (ATP:GDP), EC 2.7.4.6
   ATP + GDP ⇌ ADP + GTP  (cytosol)
   Genes: YNK1 [YKL067W]

17. Nucleoside-diphosphate kinase (ATP:UDP), EC 2.7.4.6
   ATP + UDP ⇌ ADP + UTP  (cytosol)
   Genes: YNK1 [YKL067W]

18. 5'-nucleotidase (XMP), EC 3.1.3.5
   H2O + Xanthosine 5 phosphate → Phosphate + Xanthosine  (cytosol)

19. 5'-nucleotidase (dCMP), EC 3.1.3.5, 3.1.3.89
   dCMP + H2O → Deoxycytidine + Phosphate  (cytosol)

20. 5'-nucleotidase (dAMP), EC 3.1.3.5, 3.1.3.89
   dAMP + H2O → Deoxyadenosine + Phosphate  (cytosol)

21. 5'-nucleotidase (AMP), EC 3.1.3.5
   AMP + H2O → Adenosine + Phosphate  (cytosol)

22. Adenosine kinase, EC 2.7.1.20, 2.7.1.74
   Adenosine + ATP → ADP + AMP + H  (cytosol)
   Genes: ADO1 [YJR105W]

23. Nucleoside-triphosphatase (GTP), EC 3.6.1.15, 3.6.1.5, 3.6.5.1
   GTP + H2O → GDP + H + Phosphate  (cytosol)

24. Nucleoside triphosphatase  dGTP, EC 3.6.1, 3.6.1.15
   dGTP + H2O → dGDP + H + Phosphate  (cytosol)

25. Nucleoside diphosphatase  dGDP, EC 3.1.3.5, 3.6.1.6
   dGDP + H2O → dGMP + H + Phosphate  (cytosol)

26. 5'-nucleotidase (dGMP), EC 3.1.3.5, 3.1.3.89
   dGMP + H2O → Deoxyguanosine + Phosphate  (cytosol)

27. Deoxyuridine kinase (ATP:Deoxyuridine), EC 2.7.1.145, 2.7.1.21
   ATP + Deoxyuridine → ADP + dUMP + H  (cytosol)

28. 5'-nucleotidase (dUMP), EC 3.1.3.5, 3.1.3.89
   dUMP + H2O → Deoxyuridine + Phosphate  (cytosol)

29. Uridylate kinase (dUMP), EC 2.7.4.13, 2.7.4.4, 2.7.4.9
   ATP + dUMP ⇌ ADP + dUDP  (cytosol)
   Genes: URA6 [YKL024C]

30. Guanosine kinase, EC 2.7.1.73
   ATP + Guanosine → ADP + GMP + H  (cytosol)

31. 5'-nucleotidase (GMP), EC 3.1.3.5
   GMP + H2O → Guanosine + Phosphate  (cytosol)

32. 5'-nucleotidase (dTMP), EC 3.1.3.35, 3.1.3.5, 3.1.3.89
   dTMP + H2O → Phosphate + Thymidine  (cytosol)

33. Thymidine kinase (ATP:thymidine), EC 2.7.1.145, 2.7.1.21
   ATP + Thymidine → ADP + dTMP + H  (cytosol)

Subsystem: Nucleotide Salvage Pathway